AGORA2 Acinetobacter baumannii NIPH 329, a genome-scale metabolic model of Acinetobacter baumannii NIPH 329: subsystems with one or two reactions

Polycyclic aromatic hydrocarbon degradation
- 1-Hydroxy-2-naphthoate + 2 H+ + NADH + O2 -> 1,2-Naphthalenediol + CO2 + H2O + NAD+ in the cytosol. Salicylate hydroxylase (EC 1.14.13.1), encoded by F919_RS04885.
- H+ + NADH + O2 + Salicylic acid, o-Hydroxybenzoic acid -> Catechol + CO2 + H2O + NAD+ in the cytosol. salicylate,NADH:oxygen oxidoreductase (1-hydroxylating, decarboxylating) (EC 1.14.13.1), encoded by F919_RS04885.

Carbon fixation pathways in prokaryotes
- 3-hydroxypropanoyl-CoA(4-) <-> H2O + acryloyl-CoA(4-) in the cytosol. 3-Hydroxypropionyl-CoA hydro-lyase, encoded by F919_RS21470 or F919_RS19205 or F919_RS15140 or F919_RS08590 or F919_RS20560 or F919_RS17605.

Aminobenzoate degradation
- 4-nitrophenyl phosphate(2-) + H2O -> H+ + phosphate + 4-Hydroxynitrobenzene, p-Nitrophenol in the cytosol. 4-Nitrophenyl phosphate phosphohydrolase (EC 3.1.3.1, 3.1.3.2, 3.1.3.41), encoded by F919_RS19770.

Phosphonate and phosphinate metabolism
- (2-Aminoethyl)phosphonate + Pyruvate -> L-alanine + Phosphonoacetaldehyde in the cytosol. 2 aminoethylphosphonate pyruvate transaminase (EC 2.6.1.37), encoded by F919_RS15170.

Nucleotide sugar metabolism
- dTTP + D-Glucose 1-phosphate + H+ -> dTDP-glucose(2-) + Diphosphate in the cytosol. Glucose-1-Phosphate Thymidylyltransferase (EC 2.7.7.24), no gene assigned.
- dTDP-glucose(2-) -> dTDP-4-dehydro-6-deoxy-alpha-D-glucose(2-) + H2O in the cytosol. DTDPglucose 4, 6-Dehydratase (EC 4.2.1.46), no gene assigned.

Galactose metabolism
- D-Glucose 1-phosphate + H+ + UTP <-> Diphosphate + UDPglucose in the cytosol. UTP-Glucose-1-Phosphate Uridylyltransferase (EC 2.7.7.9), encoded by F919_RS21655.
- UDPglucose <-> UDP-D-galactose(2-) in the cytosol. UDPglucose 4-Epimerase (EC 5.1.3.2), encoded by F919_RS11595 or F919_RS21640.

tRNA Charging
- L-Glutamyl-tRNA(Glu) + H+ + NADPH -> L-Glutamate 1-semialdehyde + NADP+ + tRNA (Glu) in the cytosol. glutamyl-tRNA reductase (EC 1.2.1.70), encoded by F919_RS18125.
- ATP + L-glutamate + tRNA (Glu) -> AMP + L-Glutamyl-tRNA(Glu) + Diphosphate in the cytosol. Glutamyl-tRNA synthetase (EC 6.1.1.17), encoded by F919_RS05670.

Miscellaneous
- CO2 + H2O <-> H+ + Bicarbonate in the cytosol. Carboxylic Acid Dissociation (EC 4.2.1.1), encoded by F919_RS17400 or F919_RS05560.

Biosynthesis of siderophore group nonribosomal peptides
- H2O + Isochorismate -> 2,3-Dihydro-2,3-dihydroxybenzoate + Pyruvate in the cytosol. isochorismatase (EC 3.3.2.1), encoded by F919_RS05140.

Transport, extracellular
- H+ + Indolepyruvate <-> CO2 + indol-3-ylacetaldehyde in the cytosol. Indole-3-pyruvate decarboxylase (EC 4.1.1.43, 4.1.1.74), encoded by F919_RS09075.

Aminophosphonate metabolism
- H2O + Phosphonoacetaldehyde -> Acetaldehyde + phosphate in the cytosol. phosphonoacetaldehyde hydrolase (EC 3.11.1.1), encoded by F919_RS15165.

Oxidative phosphorylation
- H2O + Diphosphate -> H+ + 2 phosphate in the cytosol. Inorganic Diphosphatase (EC 3.6.1.1), encoded by F919_RS21020.

Starch and sucrose metabolism
- D-Glucose 6-phosphate + UDPglucose -> H+ + alpha,alpha-Trehalose 6-phosphate + UDP in the cytosol. alpha,alpha-trehalose-phosphate synthase (UDP-forming) (EC 2.4.1.15), encoded by F919_RS18295.
- H2O + alpha,alpha-Trehalose 6-phosphate -> phosphate + Trehalose in the cytosol. trehalose-phosphatase (EC 3.1.3.12), encoded by F919_RS18290.